One subsystem of Path2Models BMID000000140842, a genome-scale metabolic model of Haemophilus influenzae (strain ATCC 51907 / DSM 11121 / KW20 / Rd): 43 reactions and 13 genes.
The model assigns no subsystems; reactions are grouped by the KEGG pathway of their KEGG reaction, so a group may be only a fragment of its pathway. Arrows are two-way because the pipeline did not curate directions.

- H(+) + NADH(2-) + (2E)-Octadecenoyl-[acp] <-> Octadecanoyl-[acyl-carrier protein] + NAD(+) in the intracellular. R07765 (EC 1.3.1.93), encoded by HI1734. KEGG R07765.
- H(+) + NADH(2-) + trans-Hexadec-2-enoyl-[acp] <-> NAD(+) + palmitoyl-[acyl-carrier protein] in the intracellular. Hexadecanoyl-[acyl-carrier protein]:malonyl-CoA C-acyltransferase(decarboxylating, oxoacyl- and enoyl-reducing) (EC 1.3.1.9, 2.3.1.86), encoded by HI1734. KEGG R04969.
- CO(2) + 3-Oxostearoyl-[acp] + holo-[acyl-carrier protein] <-> carboxyacetyl-[acyl-carrier protein] + palmitoyl-[acyl-carrier protein] in the intracellular. R07762 (EC 2.3.1.179, 2.3.1.199, 2.3.1.41), encoded by HI1533. KEGG R07762.
- H(+) + trans-Hexadec-2-enoyl-[acp] + NADPH <-> NADP(+) + palmitoyl-[acyl-carrier protein] in the intracellular. Hexadecanoyl-[acyl-carrier protein:malonyl-CoA C-acyltransferase(decarboxylating, oxoacyl- and enoyl-reducing and thioester-hydrolysing) (EC 1.3.1.10, 2.3.1.85), encoded by HI1734. KEGG R04970.
- H(+) + 3-Oxostearoyl-[acp] + NADPH <-> 3-Hydroxyoctadecanoyl-[acp] + NADP(+) in the intracellular. R07763 (EC 1.1.1.100), encoded by HI0155. KEGG R07763.
- H2O + (2E)-Octadecenoyl-[acp] <-> 3-Hydroxyoctadecanoyl-[acp] in the intracellular. R07764 (EC 4.2.1.134), encoded by HI1062. KEGG R07764.
- H(+) + 3-oxopalmitoyl-[acyl-carrier protein] + NADPH <-> (3R)-3-Hydroxypalmitoyl-[acyl-carrier protein] + NADP(+) in the intracellular. (3R)-3-Hydroxypalmitoyl-[acyl-carrier-protein]:NADP+ oxidoreductase (EC 1.1.1.100, 2.3.1.85, 2.3.1.86), encoded by HI0155. KEGG R04543.
- H2O + trans-Hexadec-2-enoyl-[acp] <-> (3R)-3-Hydroxypalmitoyl-[acyl-carrier protein] in the intracellular. (3R)-3-Hydroxypalmitoyl-[acyl-carrier-protein] hydro-lyase (EC 2.3.1.85, 2.3.1.86, 4.2.1.59, 4.2.1.61), encoded by HI1062 or HI1325. KEGG R04544.
- H(+) + 3-Oxotetradecanoyl-[acp] + NADPH <-> (3R)-3-Hydroxytetradecanoyl-[acyl-carrier protein] + NADP(+) in the intracellular. (3R)-3-Hydroxytetradecanoyl-[acyl-carrier-protein]:NADP+ oxidoreductase (EC 1.1.1.100, 2.3.1.85, 2.3.1.86), encoded by HI0155. KEGG R04566.
- H2O + trans-Tetradec-2-enoyl-[acp] <-> (3R)-3-Hydroxytetradecanoyl-[acyl-carrier protein] in the intracellular. (3R)-3-Hydroxypalmitoyl-[acyl-carrier-protein] hydro-lyase (EC 2.3.1.85, 2.3.1.86, 4.2.1.59, 4.2.1.61), encoded by HI1062 or HI1325. KEGG R04568.
- H(+) + 3-Oxododecanoyl-[acp] + NADPH <-> (R)-3-Hydroxydodecanoyl-[acp] + NADP(+) in the intracellular. (3R)-3-Hydroxydodecanoyl-[acyl-carrier-protein]:NADP+ oxidoreductase (EC 1.1.1.100, 2.3.1.85, 2.3.1.86), encoded by HI0155. KEGG R04964.
- H2O + trans-Dodec-2-enoyl-[acp] <-> (R)-3-Hydroxydodecanoyl-[acp] in the intracellular. (3R)-3-Hydroxybutanoyl-[acyl-carrier-protein] hydro-lyase (EC 2.3.1.85, 2.3.1.86, 4.2.1.58, 4.2.1.59, 4.2.1.60, 4.2.1.61), encoded by HI1062 or HI1325. KEGG R04965.
- H(+) + 3-Oxodecanoyl-[acp] + NADPH <-> (3R)-3-Hydroxydecanoyl-[acyl-carrier protein] + NADP(+) in the intracellular. (3R)-3-Hydroxydecanoyl-[acyl-carrier-protein]:NADP+ oxidoreductase (EC 1.1.1.100, 2.3.1.85, 2.3.1.86), encoded by HI0155. KEGG R04534.
- H2O + trans-Dec-2-enoyl-[acp] <-> (3R)-3-Hydroxydecanoyl-[acyl-carrier protein] in the intracellular. (3R)-3-Hydroxybutanoyl-[acyl-carrier-protein] hydro-lyase (EC 2.3.1.85, 2.3.1.86, 4.2.1.58, 4.2.1.59, 4.2.1.60, 4.2.1.61), encoded by HI1062 or HI1325. KEGG R04535.
- H(+) + 3-Oxooctanoyl-[acp] + NADPH <-> (3R)-3-Hydroxyoctanoyl-[acyl-carrier protein] + NADP(+) in the intracellular. (3R)-3-Hydroxyoctanoyl-[acyl-carrier-protein]:NADP+ oxidoreductase (EC 1.1.1.100, 2.3.1.85, 2.3.1.86), encoded by HI0155. KEGG R04536.
- H2O + trans-Oct-2-enoyl-[acp] <-> (3R)-3-Hydroxyoctanoyl-[acyl-carrier protein] in the intracellular. (3R)-3-Hydroxybutanoyl-[acyl-carrier-protein] hydro-lyase (EC 2.3.1.85, 2.3.1.86, 4.2.1.58, 4.2.1.59, 4.2.1.61), encoded by HI1062 or HI1325. KEGG R04537.
- H(+) + 3-Oxohexanoyl-[acp] + NADPH <-> (R)-3-Hydroxyhexanoyl-[acp] + NADP(+) in the intracellular. (3R)-3-Hydroxyhexanoyl-[acyl-carrier-protein]:NADP+ oxidoreductase (EC 1.1.1.100, 2.3.1.85, 2.3.1.86), encoded by HI0155. KEGG R04953.
- H2O + trans-Hex-2-enoyl-[acp] <-> (R)-3-Hydroxyhexanoyl-[acp] in the intracellular. (3R)-3-Hydroxybutanoyl-[acyl-carrier-protein] hydro-lyase (EC 2.3.1.85, 2.3.1.86, 4.2.1.58, 4.2.1.59), encoded by HI1062 or HI1325. KEGG R04954.
- H(+) + acetoacetyl-[acyl-carrier protein] + NADPH <-> NADP(+) + (3R)-3-Hydroxybutanoyl-[acyl-carrier protein] in the intracellular. (3R)-3-Hydroxybutanoyl-[acyl-carrier protein]:NADP+ oxidoreductase (EC 1.1.1.100, 2.3.1.85, 2.3.1.86), encoded by HI0155. KEGG R04533.
- H2O + But-2-enoyl-[acyl-carrier protein] <-> (3R)-3-Hydroxybutanoyl-[acyl-carrier protein] in the intracellular. (3R)-3-Hydroxybutanoyl-[acyl-carrier-protein] hydro-lyase (EC 4.2.1.58, 4.2.1.59), encoded by HI1062 or HI1325. KEGG R04428.
- H(+) + trans-Tetradec-2-enoyl-[acp] + NADPH <-> NADP(+) + myristoyl-[acyl-carrier protein] in the intracellular. Tetradecanoyl-[acyl-carrier protein]:malonyl-CoA C-acyltransferase(decarboxylating, oxoacyl- and enoyl-reducing and thioester-hydrolysing) (EC 1.3.1.10, 2.3.1.85), encoded by HI1734. KEGG R04967.
- CO(2) + 3-oxopalmitoyl-[acyl-carrier protein] + holo-[acyl-carrier protein] <-> carboxyacetyl-[acyl-carrier protein] + myristoyl-[acyl-carrier protein] in the intracellular. Tetradecanoyl-[acyl-carrier protein]:malonyl-[acyl-carrier-protein] C-acyltransferase (decarboxylating) (EC 2.3.1.179, 2.3.1.180, 2.3.1.41, 2.3.1.85, 2.3.1.86), encoded by HI1533. KEGG R04968.
- acetyl-[acyl-carrier protein] + carboxyacetyl-[acyl-carrier protein] <-> acetoacetyl-[acyl-carrier protein] + CO(2) + holo-[acyl-carrier protein] in the intracellular. Acyl-[acyl-carrier-protein]:malonyl-[acyl-carrier-protein] C-acyltransferase (decarboxylating) (EC 2.3.1.179, 2.3.1.180, 2.3.1.41, 2.3.1.85, 2.3.1.86), encoded by HI0157 or HI1533. KEGG R04355.
- CoA + acetyl-[acyl-carrier protein] <-> acetyl-CoA(4-) + holo-[acyl-carrier protein] in the intracellular. acetyl-CoA:[acyl-carrier-protein] S-acetyltransferase (EC 2.3.1.179, 2.3.1.180, 2.3.1.38, 2.3.1.41, 2.3.1.85, 2.3.1.86), encoded by HI0157. KEGG R01624.
- CO(2) + 3-Oxotetradecanoyl-[acp] + holo-[acyl-carrier protein] <-> carboxyacetyl-[acyl-carrier protein] + a dodecanoyl-[acp] in the intracellular. dodecanoyl-[acyl-carrier-protein]:malonyl-[acyl-carrier-protein] C-acyltransferase (decarboxylating) (EC 2.3.1.179, 2.3.1.180, 2.3.1.41, 2.3.1.85, 2.3.1.86), encoded by HI1533. KEGG R04726.
- H(+) + NADH(2-) + trans-Dodec-2-enoyl-[acp] <-> a dodecanoyl-[acp] + NAD(+) in the intracellular. Dodecanoyl-[acyl-carrier protein]:malonyl-CoA C-acyltransferase(decarboxylating, oxoacyl- and enoyl-reducing) (EC 1.3.1.9, 2.3.1.86), encoded by HI1734. KEGG R04724.
- H(+) + trans-Dodec-2-enoyl-[acp] + NADPH <-> NADP(+) + a dodecanoyl-[acp] in the intracellular. Dodecanoyl-[acyl-carrier protein]: malonyl-CoA C-acyltransferase(decarboxylating, oxoacyl- and enoyl-reducing and thioester-hydrolysing) (EC 1.3.1.10, 2.3.1.85), encoded by HI1734. KEGG R04725.
- H(+) + trans-Dec-2-enoyl-[acp] + NADPH <-> decanoyl-[acyl-carrier protein] + NADP(+) in the intracellular. Decanoyl-[acyl-carrier protein]:malonyl-CoA C-acyltransferase(decarboxylating, oxoacyl- and enoyl-reducing and thioester-hydrolysing) (EC 1.3.1.10, 2.3.1.85), encoded by HI1734. KEGG R04962.
- CO(2) + 3-Oxododecanoyl-[acp] + holo-[acyl-carrier protein] <-> decanoyl-[acyl-carrier protein] + carboxyacetyl-[acyl-carrier protein] in the intracellular. Decanoyl-[acyl-carrier protein]:malonyl-[acyl-carrier-protein] C-acyltransferase (decarboxylating) (EC 2.3.1.179, 2.3.1.180, 2.3.1.41, 2.3.1.85, 2.3.1.86), encoded by HI1533. KEGG R04963.
- H(+) + NADH(2-) + trans-Dec-2-enoyl-[acp] <-> decanoyl-[acyl-carrier protein] + NAD(+) in the intracellular. Decanoyl-[acyl-carrier protein]:malonyl-CoA C-acyltransferase(decarboxylating, oxoacyl- and enoyl-reducing) (EC 1.3.1.9, 2.3.1.86), encoded by HI1734. KEGG R04961.
- H(+) + NADH(2-) + trans-Tetradec-2-enoyl-[acp] <-> myristoyl-[acyl-carrier protein] + NAD(+) in the intracellular. Tetradecanoyl-[acyl-carrier protein]:malonyl-CoA C-acyltransferase(decarboxylating, oxoacyl- and enoyl-reducing) (EC 1.3.1.9, 2.3.1.86), encoded by HI1734. KEGG R04966.
- H(+) + NADH(2-) + trans-Oct-2-enoyl-[acp] <-> NAD(+) + octanoyl-[acyl-carrier protein] in the intracellular. Octanoyl-[acyl-carrier protein]:malonyl-CoA C-acyltransferase(decarboxylating, oxoacyl- and enoyl-reducing) (EC 1.3.1.9, 2.3.1.86), encoded by HI1734. KEGG R04958.
- H(+) + NADH(2-) + trans-Hex-2-enoyl-[acp] <-> Hexanoyl-[acp] + NAD(+) in the intracellular. Hexanoyl-[acyl-carrier protein]:malonyl-CoA C-acyltransferase(decarboxylating, oxoacyl- and enoyl-reducing) (EC 1.3.1.9, 2.3.1.86), encoded by HI1734. KEGG R04955.
- CO(2) + 3-Oxooctanoyl-[acp] + holo-[acyl-carrier protein] <-> carboxyacetyl-[acyl-carrier protein] + Hexanoyl-[acp] in the intracellular. hexanoyl-[acyl-carrier protein]:malonyl-[acyl-carrier-protein] C-acyltransferase (decarboxylating) (EC 2.3.1.179, 2.3.1.180, 2.3.1.41, 2.3.1.85, 2.3.1.86), encoded by HI1533. KEGG R04957.
- H(+) + trans-Hex-2-enoyl-[acp] + NADPH <-> Hexanoyl-[acp] + NADP(+) in the intracellular. Hexanoyl-[acyl-carrier protein]:oxoacyl- and enoyl-reducing and thioester-hydrolysing) (EC 1.3.1.10, 2.3.1.85), encoded by HI1734. KEGG R04956.
- H(+) + trans-Oct-2-enoyl-[acp] + NADPH <-> NADP(+) + octanoyl-[acyl-carrier protein] in the intracellular. Octanoyl-[acyl-carrier protein]:malonyl-CoA C-acyltransferase(decarboxylating, oxoacyl- and enoyl-reducing and thioester-hydrolysing) (EC 1.3.1.10, 2.3.1.85), encoded by HI1734. KEGG R04959.
- H(+) + But-2-enoyl-[acyl-carrier protein] + NADPH <-> Butyryl-[acp] + NADP(+) in the intracellular. Butyryl-[acyl-carrier protein]:malonyl-CoA C-acyltransferase(decarboxylating, oxoacyl- and enoyl-reducing and thioester-hydrolysing) (EC 1.3.1.10), encoded by HI1734. KEGG R04430.
- CO(2) + 3-Oxohexanoyl-[acp] + holo-[acyl-carrier protein] <-> carboxyacetyl-[acyl-carrier protein] + Butyryl-[acp] in the intracellular. butyryl-[acyl-carrier protein]:malonyl-[acyl-carrier-protein] C-acyltransferase (decarboxylating) (EC 2.3.1.179, 2.3.1.180, 2.3.1.41, 2.3.1.85, 2.3.1.86), encoded by HI1533. KEGG R04952.
- H(+) + NADH(2-) + But-2-enoyl-[acyl-carrier protein] <-> Butyryl-[acp] + NAD(+) in the intracellular. Butyryl-[acyl-carrier protein]:malonyl-CoA C-acyltransferase(decarboxylating, oxoacyl- and enoyl-reducing) (EC 1.3.1.9, 2.3.1.86), encoded by HI1734. KEGG R04429.
- CO(2) + 3-Oxodecanoyl-[acp] + holo-[acyl-carrier protein] <-> carboxyacetyl-[acyl-carrier protein] + octanoyl-[acyl-carrier protein] in the intracellular. Octanoyl-[acyl-carrier protein]:malonyl-[acyl-carrier-protein] C-acyltransferase (decarboxylating) (EC 2.3.1.179, 2.3.1.180, 2.3.1.41, 2.3.1.85, 2.3.1.86), encoded by HI1533. KEGG R04960.
- CoA + carboxyacetyl-[acyl-carrier protein] <-> malonyl-CoA(5-) + holo-[acyl-carrier protein] in the intracellular. Malonyl-CoA:[acyl-carrier-protein] S-malonyltransferase (EC 2.3.1.0, 2.3.1.39, 2.3.1.85, 2.3.1.86), encoded by HI0156. KEGG R01626.
- H(+) + malonyl-CoA(5-) + ADP + phosphate <-> acetyl-CoA(4-) + ATP + bicarbonate in the intracellular. Acetyl-CoA:carbon-dioxide ligase (ADP-forming) (EC 6.4.1.2), encoded by HI0406 or HI0971 or HI0972 or HI1260. KEGG R00742.
- diphosphate(3-) + AMP + palmitoyl-CoA <-> palmitate + CoA + ATP in the intracellular. Palmitate:CoA ligase (AMP-forming) (EC 6.2.1.12, 6.2.1.3), encoded by HI0002 or HI0390_1. KEGG R01280.

Subsystem: Fatty acid biosynthesis